One subsystem of allOutput (diCenzo-GC/S_meliloti_pSymA_swapping), a genome-scale metabolic model of an organism or community that the file does not name: 25 reactions and 25 genes.
The model file names no subsystems; reactions are grouped by the subsystem or pathway that their identifiers have in BiGG, VMH, KEGG or MetaCyc, so a group may be only a fragment of its pathway.

- H2O + Methacrylyl-CoA ⇌ (S)-3-Hydroxyisobutyryl-CoA in the cytosol. (S)-3-Hydroxyisobutyryl-CoA hydro-lyase (EC 4.2.1.17), encoded by smb21633 or smc01806 or smc01669 or smc00976.
- H2O + (S)-3-Hydroxyisobutyryl-CoA → H+ + CoA + 3-Hydroxyisobutyrate in the cytosol. (S)-3-Hydroxyisobutyryl-CoA hydrolase (EC 3.1.2.4), encoded by smb20752.
- NAD + 2-methyl-3-hydroxy-butyryl-CoA ⇌ H+ + NADH + 2-Methylacetoacetyl-CoA in the cytosol. (2S,3S)-3-hydroxy-2-methylbutanoyl-CoA:NAD+ oxidoreductase (EC 1.1.1.178, 1.1.1.35), encoded by (smc01638 or smc02227) and smc02227.
- Acetyl-CoA + Propionyl-CoA ⇌ CoA + 2-Methylacetoacetyl-CoA in the cytosol. Propanoyl-CoA:acetyl-CoA C-acyltransferase (EC 2.3.1.16, 2.3.1.9), encoded by smc00262 or smc02228 or smc00966.
- 2-Oxoglutarate + L-Leucine ⇌ L-Glutamate + 4MOP in the cytosol. L-Leucine:2-oxoglutarate aminotransferase (EC 2.6.1.42, 2.6.1.6, 2.6.1.67), encoded by smc00042 or smc02896.
- 2-Oxoglutarate + L-Isoleucine ⇌ L-Glutamate + 3MOP in the cytosol. L-Isoleucine:2-oxoglutarate aminotransferase (EC 2.6.1.42), encoded by smc00042 or smc02896.
- L-Valine + 2-Oxoglutarate ⇌ 3-Methyl-2-oxobutanoate + L-Glutamate in the cytosol. L-Valine:2-oxoglutarate aminotransferase (EC 2.6.1.42, 2.6.1.6), encoded by smc00042 or smc02896.
- H+ + 3-Methyl-2-oxobutanoate + TPP → CO2 + 2-Methyl-1-hydroxypropyl-TPP in the cytosol. rxn07430 (EC 1.2.4.4), encoded by smc03201.
- 2-Methyl-1-hydroxypropyl-TPP + Lipoamide ⇌ TPP + S-(2-Methylpropionyl)-dihydrolipoamide in the cytosol. rxn07431 (EC 1.2.4.4), encoded by smc03201.
- Lipoamide + 2-Methyl-1-hydroxybutyl-TPP ⇌ TPP + S-(2-Methylbutanoyl)-dihydrolipoamide-E in the cytosol. rxn07435 (EC 1.2.4.4), encoded by smc03201.
- H+ + TPP + 3MOP → CO2 + 2-Methyl-1-hydroxybutyl-TPP in the cytosol. rxn07434 (EC 1.2.4.4), encoded by smc03201.
- H+ + 4MOP + TPP → CO2 + 3-Methyl-1-hydroxybutyl-TPP in the cytosol. rxn07432 (EC 1.2.4.4), encoded by smc03201.
- Lipoamide + 3-Methyl-1-hydroxybutyl-TPP ⇌ TPP + S-(3-Methylbutanoyl)-dihydrolipoamide-E in the cytosol. rxn07433 (EC 1.2.4.4), encoded by smc03201.
- Isovaleryl-CoA + Dihydrolipoamide ⇌ CoA + S-(3-Methylbutanoyl)-dihydrolipoamide-E in the cytosol. 3-methylbutanoyl-CoA:enzyme N6-(dihydrolipoyl)lysine (EC 2.3.1.168), encoded by smc03203 or smb20019.
- Dihydrolipoamide + 2-Methylbutyryl-CoA ⇌ CoA + S-(2-Methylbutanoyl)-dihydrolipoamide-E in the cytosol. (S)-2-methylbutanoyl-CoA:enzyme N6-(dihydrolipoyl)lysine (EC 2.3.1.168), encoded by smc03203 or smb20019.
- Isobutyryl-CoA + Dihydrolipoamide ⇌ CoA + S-(2-Methylpropionyl)-dihydrolipoamide in the cytosol. 2-methylpropanoyl-CoA:enzyme N6-(dihydrolipoyl)lysine (EC 2.3.1.168), encoded by smc03203 or smb20019.
- Isovaleryl-CoA + FAD → Dimethylacryloyl-CoA + FADH2 in the cytosol. 3-Methylbutanoyl-CoA:(acceptor) 2,3-oxidoreductase (EC 1.3.8.4, 1.3.99.10, 1.3.99.3), encoded by smb21121.
- ATP + H2CO3 + Dimethylacryloyl-CoA ⇌ H+ + ADP + Phosphate + 3-Methylglutaconyl-CoA in the cytosol. 3-Methylcrotonoyl-CoA:carbon-dioxide ligase (ADP-forming) (EC 6.4.1.4), encoded by smb21124 and smb21122.
- HMG-CoA ⇌ H2O + 3-Methylglutaconyl-CoA in the cytosol. (S)-3-Hydroxy-3-methylglutaryl-CoA hydro-lyase (EC 4.2.1.18), encoded by smb21126.
- ATP + H2CO3 + Propionyl-CoA → H+ + ADP + Phosphate + D-methylmalonyl-CoA in the cytosol. Propanoyl-CoA:carbon-dioxide ligase (ADP-forming) (EC 6.4.1.3), encoded by smb20755 and smb20756.
- L-methylmalonyl-CoA ⇌ D-methylmalonyl-CoA in the cytosol. 2 Methyl 3 oxopropanoyl CoA 2 epimerase (EC 5.1.99.1), encoded by smc01930.
- L-methylmalonyl-CoA ⇌ Succinyl-CoA in the cytosol. 2 Methyl 3 oxopropanoyl CoA CoA carbonylmutase (EC 5.4.99.2), encoded by smb20757.
- L-Alanine + 3-Oxo-2-methylpropanoate ⇌ Pyruvate + L-3-Amino-isobutyrate in the cytosol. L-Alanine:3-oxopropanoate aminotransferase (EC 2.6.1.18), encoded by smc04388 or smc01534.
- L-Alanine + 3-Oxo-2-methylpropanoate ⇌ Pyruvate + 3-Aminoisobutanoate in the cytosol. L-Alanine:3-oxopropanoate aminotransferase (EC 2.6.1.18), encoded by smc04388 or smc01534.
- 2-methyl-3-hydroxy-butyryl-CoA ⇌ H2O + Tiglyl-CoA in the cytosol. (2S,3S)-3-Hydroxy-2-methylbutanoyl-CoA hydro-liase (EC 4.2.1.17), encoded by smb20752.

Subsystem: Valine, leucine and isoleucine degradation